Path2Models BMID000000141231: Carbon fixation pathways in prokaryotes
Organism: Bifidobacterium dentium (strain ATCC 27534 / DSM 20436 / JCM 1195 / Bd1)
21 reactions and 31 genes.
The model assigns no subsystems; reactions are grouped by the KEGG pathway of their KEGG reaction, so a group may be only a fragment of its pathway. Arrows are two-way because the pipeline did not curate directions.

reaction | equation | compartment | EC | gene rule | PMID
Succinate:CoA ligase (ADP-forming) | ADP + phosphate + succinyl-CoA(5-) <-> CoA + succinate(2-) + ATP | intracellular | 6.2.1.4, 6.2.1.5 | BDP_1171 or BDP_1172 | -
Succinate:(acceptor) oxidoreductase | H(+) + succinate(2-) + FAD <-> H(+) + FADH2 + fumarate(2-) | intracellular | 1.3.5.1, 1.3.99.1 | BDP_0803 or BDP_0804 | -
(S)-malate hydro-lyase (fumarate-forming) | H2O + fumarate(2-) <-> (S)-malate | intracellular | 4.2.1.2 | MetaCyc_GH09_297_MONOMER or MetaCyc_GH09_752_MONOMER | -
(S)-malate:NAD+ oxidoreductase | H(+) + NADH(2-) + oxaloacetate <-> NAD(+) + (S)-malate | intracellular | 1.1.1.299, 1.1.1.37, 1.1.1.38 | BDP_1558 or MetaCyc_GH09_1501_MONOMER | -
succinyl-CoA:malate CoA-transferase | succinyl-CoA(5-) + (S)-malate <-> (S)-malyl-CoA + succinate(2-) | intracellular | 2.8.3.- | BDP_1171 or BDP_1172 | -
5-methyltetrahydrofolate:NAD+ oxidoreductase | H(+) + NADH(2-) + (6R)-5,10-methylenetetrahydrofolate <-> 5-methyltetrahydrofolate(2-) + NAD(+) | intracellular | 1.5.1.20 | BDP_1086 or MetaCyc_GH09_1061_MONOMER | -
(S)-3-Hydroxybutanoyl-CoA:NAD+ oxidoreductase | H(+) + NADH(2-) + acetoacetyl-CoA(4-) <-> (S)-3-hydroxybutanoyl-CoA(4-) + NAD(+) | intracellular | 1.1.1.157, 1.1.1.211, 1.1.1.35 | BDP_1368 | -
isocitrate hydro-lyase (cis-aconitate-forming) | H2O + cis-aconitate(3-) <-> isocitrate(3-) | intracellular | 4.2.1.3 | BDP_1445 | -
Isocitrate:NADP+ oxidoreductase (decarboxylating) | CO(2) + 2-oxoglutarate + NADPH <-> NADP(+) + isocitrate(3-) | intracellular | 1.1.1.42 | BDP_1207 | -
5,10-methylenetetrahydrofolate:NADP+ oxidoreductase | (6R)-5,10-methylenetetrahydrofolate + NADP(+) <-> (6R)-5,10-methenyltetrahydrofolate + NADPH | intracellular | 1.5.1.5 | BDP_0899 or MetaCyc_GH09_887_MONOMER | -
5,10-Methenyltetrahydrofolate 5-hydrolase (decyclizing) | H2O + (6R)-5,10-methenyltetrahydrofolate <-> H(+) + 10-formyltetrahydrofolate(2-) | intracellular | 3.5.4.9, 6.3.4.3 | BDP_0899 or MetaCyc_GH09_887_MONOMER | -
Formate:tetrahydrofolate ligase (ADP-forming) | ATP + formate + (6S)-5,6,7,8-tetrahydrofolate <-> 10-formyltetrahydrofolate(2-) + ADP + phosphate | intracellular | 3.5.4.9, 6.3.4.3 | BDP_0257 or BDP_0727 or BDP_1169 or MetaCyc_GH09_244_MONOMER | -
citrate hydro-lyase (cis-aconitate-forming) | H2O + cis-aconitate(3-) <-> citrate | intracellular | 4.2.1.3, 4.2.1.4 | BDP_1445 or MetaCyc_GH09_1400_MONOMER | -
acetyl-CoA:oxaloacetate C-acetyltransferase [(pro-S)-carboxymethyl-forming, ADP-phosphorylating] | CoA + citrate + ATP <-> acetyl-CoA(4-) + oxaloacetate + ADP + phosphate | intracellular | 2.3.3.8, 4.1.3.6 | BDP_0635 | -
acetyl-CoA:phosphate acetyltransferase | CoA + acetyl phosphate(2-) <-> acetyl-CoA(4-) + phosphate | intracellular | 2.3.1.8 | BDP_1007 or MetaCyc_GH09_986_MONOMER | -
Acetyl-CoA:carbon-dioxide ligase (ADP-forming) | H(+) + malonyl-CoA(5-) + ADP + phosphate <-> acetyl-CoA(4-) + ATP + bicarbonate | intracellular | 6.4.1.2 | BDP_0107 or BDP_0360 | -
pyruvate:ferredoxin 2-oxidoreductase (CoA-acetylating) | H(+) + CO(2) + reduced ferredoxin + acetyl-CoA(4-) <-> CoA + oxidized ferredoxin + pyruvate | intracellular | 1.2.7.-, 1.2.7.1 | BDP_1305 or BDP_1376 | -
2-oxoglutarate:ferredoxin oxidoreductase (decarboxylating) | 2 H(+) + CO(2) + 2 reduced ferredoxin + succinyl-CoA(5-) <-> CoA + 2 oxidized ferredoxin + 2-oxoglutarate | intracellular | 1.2.7.3 | BDP_1305 | -
ATP:pyruvate,water phosphotransferase | H2O + pyruvate + ATP <-> 2 H(+) + AMP + phosphoenolpyruvate + phosphate | intracellular | 2.7.9.2 | BDP_0904 | -
phosphate:oxaloacetate carboxy-lyase (adding phosphate;phosphoenolpyruvate-forming) | H(+) + oxaloacetate + phosphate <-> CO(2) + H2O + phosphoenolpyruvate | intracellular | 4.1.1.31 | BDP_0023 | -
ATP:acetate phosphotransferase | acetyl phosphate(2-) + ADP <-> acetate + ATP | intracellular | 2.7.2.1, 2.7.2.15 | BDP_1008 or MetaCyc_GH09_987_MONOMER | -